One subsystem of Roseibacterium-elongatum (paromita98/RECONSTRUCTION-OF-GENOME-SCALE-METABOLIC-MODEL), a genome-scale metabolic model of Roseicyclus elongatus: 20 reactions and 16 genes.

reaction | equation | compartment | EC | gene rule | PMID
(S)-Malate:CoA ligase (ADP-forming) | ATP + CoA + L-Malate -> Phosphate + ADP + Malyl-CoA | cytosol | 6.2.1.9 | (NZ_CP004372_1_1671487_1672677 or NZ_CP004372_1_2182905_2184026) and (NZ_CP004372_1_1672686_1673549 or NZ_CP004372_1_2184096_2184971) | -
(3S)-3-carboxy-3-hydroxypropanoyl-CoA glyoxylate-lyase (acetyl-CoA-forming) | Malyl-CoA <-> Glyoxalate + Acetyl-CoA | cytosol | 4.1.3.24 | NZ_CP004372_1_1438303_1439256 or NZ_CP004372_1_2181912_2182844 | -
Acetyl-CoA:acetyl-CoA C-acetyltransferase | 2 Acetyl-CoA <-> CoA + Acetoacetyl-CoA | cytosol | 2.3.1.9 | NZ_CP004372_1_2277660_2278862 or NZ_CP004372_1_3500904_3502112 or NZ_CP004372_1_807003_805837 or NZ_CP004372_1_977995_976835 | -
(R)-3-Hydroxybutanoyl-CoA:NADP+ oxidoreductase | H+ + NADPH + Acetoacetyl-CoA -> NADP + (R)-3-Hydroxybutanoyl-CoA | cytosol | 1.1.1.36 | NZ_CP004372_1_2295859_2297715 or NZ_CP004372_1_3503063_3505222 | -
(3R)-3-Hydroxybutanoyl-CoA hydro-lyase | (R)-3-Hydroxybutanoyl-CoA <-> H2O + Crotonyl-CoA | cytosol | 4.2.1.55 | - | -
(S)-3-Hydroxybutanoyl-CoA hydro-lyase | (S)-3-Hydroxybutyryl-CoA <-> H2O + Crotonyl-CoA | cytosol | 4.2.1.55 | - | -
rxn03874 | H2O + H+ + Crotonyl-CoA <-> 3-Hydroxybutanoyl-CoA | cytosol | 4.2.1.55 | - | -
ethylmalonyl-CoA:NADP+ oxidoreductase (decarboxylating) | 5 H+ + CO2 + NADPH + Crotonyl-CoA -> NADP + Ethylmalonyl-CoA | cytosol | 1.3.1.85 | NZ_CP004372_1_1651761_1650472 | -
(S)-3-Hydroxybutanoyl-CoA:NADP+ oxidoreductase | 2 H+ + NADPH + Acetoacetyl-CoA -> NADP + 3-Hydroxybutanoyl-CoA | cytosol | 1.1.1.36 | NZ_CP004372_1_2295859_2297715 or NZ_CP004372_1_3503063_3505222 or NZ_CP004372_1_1494604_1493771 | -
3_Hydroxybutyryl_CoA_reductase | NAD + M_3_Hydroxybutyryl_CoA <-> 2 H+ + NADH + Acetoacetyl-CoA | cytosol | 1.1.1.36 | NZ_CP004372_1_2295859_2297715 or NZ_CP004372_1_3503063_3505222 | -
butanoyl-CoA:acetyl-CoA C-butanoyltransferase | Acetyl-CoA + Butyryl-CoA <-> CoA + 3-Oxohexanoyl-CoA | cytosol | 2.3.1.9, 2.3.1.16 | NZ_CP004372_1_2277660_2278862 | -
(3R)-3-Hydroxyacyl-CoA:NADP+ oxidoreductase | H+ + NADPH + 3-Oxohexanoyl-CoA <-> NADP + (R)-Hydroxyhexanoyl-CoA | cytosol | 1.1.1.36 | NZ_CP004372_1_2295859_2297715 or NZ_CP004372_1_3503063_3505222 | -
L-erythro-3-Methylmalyl-CoA glyoxylate-lyase (propanoyl-CoA-forming) | H+ + Glyoxalate + Propionyl-CoA <-> L-erythro-3-Methylmalyl-CoA | cytosol | 4.1.3.24 | NZ_CP004372_1_1438303_1439256 or NZ_CP004372_1_2181912_2182844 | -
rxn03440 | L-erythro-3-Methylmalyl-CoA <-> H2O + Mesaconyl-CoA | cytosol | 4.2.1.148 | NZ_CP004372_1_1665724_1664702 | -
Methylmalonyl-CoA epimerase | L-methylmalonyl-CoA <-> D-methylmalonyl-CoA | cytosol | 5.1.99.1 | NZ_CP004372_1_72079_71678 | -
(3R)-3-Hydroxyacyl-CoA:NADP+ oxidoreductase | NADP + (R)-3-Hydroxyacyl-CoA <-> H+ + NADPH + 3-Oxoacyl-CoA | cytosol | 1.1.1.36 | NZ_CP004372_1_2295859_2297715 or NZ_CP004372_1_3503063_3505222 | -
(3R)-3-Hydroxyacyl-CoA:NADP+ oxidoreductase | H+ + NADPH + 3-Oxodecanoyl-CoA <-> NADP + (R)-Hydroxydecanoyl-CoA | cytosol | 1.1.1.36 | NZ_CP004372_1_2295859_2297715 or NZ_CP004372_1_3503063_3505222 | -
(R)-Hydroxyacyl-CoA:NADP oxidoreductase | H+ + NADPH + 3-Oxododecanoyl-CoA <-> NADP + (R)-3-Hydroxydodecanoyl-CoA | cytosol | 1.1.1.36 | NZ_CP004372_1_2295859_2297715 or NZ_CP004372_1_3503063_3505222 | -
(3R)-3-Hydroxyacyl-CoA:NADP+ oxidoreductase | H+ + NADPH + 3-Oxotetradecanoyl-CoA <-> NADP + (R)-3-hydroxytetradecanoyl-coa | cytosol | 1.1.1.36 | NZ_CP004372_1_2295859_2297715 or NZ_CP004372_1_3503063_3505222 | -
(3R)-3-Hydroxyacyl-CoA:NADP+ oxidoreductase | H+ + NADPH + 3-Oxooctanoyl-CoA <-> NADP + (R)-Hydroxyoctanoyl-CoA | cytosol | 1.1.1.36 | NZ_CP004372_1_2295859_2297715 or NZ_CP004372_1_3503063_3505222 | -

Genes: NZ_CP004372_1_2277660_2278862, NZ_CP004372_1_3500904_3502112, NZ_CP004372_1_807003_805837, NZ_CP004372_1_977995_976835, NZ_CP004372_1_1438303_1439256, NZ_CP004372_1_2181912_2182844, NZ_CP004372_1_1671487_1672677, NZ_CP004372_1_2182905_2184026, NZ_CP004372_1_1672686_1673549, NZ_CP004372_1_2184096_2184971, NZ_CP004372_1_2295859_2297715, NZ_CP004372_1_3503063_3505222, NZ_CP004372_1_72079_71678, NZ_CP004372_1_1665724_1664702, NZ_CP004372_1_1494604_1493771, NZ_CP004372_1_1651761_1650472

Subsystem: ethylmalonyl-CoA pathway